One subsystem of testcomputeFluxSplitsData (opencobra/cobratoolbox), a genome-scale metabolic model of Homo sapiens: 4 reactions and 1 gene.

1. Thiamin Pyrophosphatase, Mitochondrial, EC 3.6.1.15
   Water + Thiamine Diphosphate => Proton + Orthophosphate + Thiamin Monophosphate  (mitochondrion)
   Evidence: PMID 9755848

2. Thiamin Phosphatase, EC 3.1.3.2
   Water + Thiamin Monophosphate => Orthophosphate + Thiamin  (cytosol)
   Evidence: PMID 11997266, 8522961
   Note: EC 3.1.3.- NCD

3. Thiamin Pyrophosphokinase (Ec 2.7.6.2)
   Adenosine Triphosphate + Thiamin => Proton + Adenosine Monophosphate + Thiamine Diphosphate  (cytosol)
   Genes: TPK1

4. Thiamine-Diphosphate Kinase, EC 2.7.6.2
   Adenosine Triphosphate + Thiamine Diphosphate => Adenosine Diphosphate + Thiamine-Triphosphate  (cytosol)
   Evidence: PMID 8522961
   Note: also EC 2.7.6.2 - NCD

Subsystem: Thiamine metabolism